Organism: Saccharomyces cerevisiae
Category: Metabolite Pathway / Metabolic

## Summary
The biosynthesis of cardiolipin (CL) begins in the endoplasmic reticulum. Glycerone phosphate interacts with an NADPH resulting in the release of NADP and glycerol 3-phosphate. Glycerol 3-phosphate reacts with glycerol-3-phosphate O-acyltransferase resulting in the release of 1-acyl-sn-glycerol 3-phosphate (lysophosphatidic acid or LysoPA). The resulting compound reacts with an acyl-CoA via lysophosphatidate acyltransferase, resulting in the release of a phosphatidic acid (PA or 1,2-diacyl-sn-glycerol 3-phosphate). Phosphatidic acid is transported to the mitochondrial outer membrane. Once in, it gets transported into the mitochondrial inner membrane. The phosphatidic acid reacts with cytidine triphosphate through a phosphatidate cytidyltransferase resulting in the release of a CDP-diacylglycerol (CDP-DG). The resulting compound reacts with a glycerol 3-phosphate through a CDP-diacylglycerol-glycerol-3-phosphate 3-phosphatidyltransferase resulting in the release of cytidine monophosphate and phosphatidylglycerophosphate (PGP). PGP reacts with phosphatidylglycerophosphatase GEP4 resulting in the release of phosphatidylglycerol (PG). PG reacts with a CDP-DG through a cardiolipin synthase resulting in the release of CL and cytidine monophosphate. Cardiolipin remodelling begins with the removal of an acyl chain to form 1-monolysocardiolipin (1-MLCL) via the lipase Cld1p. This is followed by the enzyme Taz1p transferring an acyl chain from a phospholipid (e.g. phosphatidylcholine) to reform cardiolipin.

## Reactions and transport
1. Hydrogen Ion + Glycerone phosphate + NADPH => NADP + Glycerol 3-phosphate
2. (2E)-Hexadecenoyl-CoA + Glycerol 3-phosphate => Coenzyme A + 1-palmitoylglycerol 3-phosphate; catalyst: Glycerol-3-phosphate O-acyltransferase (GPT2, SCT1)
3. Palmityl-CoA + 1-palmitoylglycerol 3-phosphate => Coenzyme A + PA(12:0/16:0); catalyst: oleoyl-CoA: lysophosphatidate acyltransferase (LOA1, ALE1, TGL4, SLC1, TGL5)
4. Transport: PA(12:0/16:0) [Mitochondrial Outer Membrane] => PA(12:0/16:0) [Inner Membrane]; transporter: Ups1/Mdm35p heterodimer (UPS1, MDM35)
5. Transport: PA(12:0/16:0) [Endoplasmic Reticulum] => PA(12:0/16:0) [Mitochondrial Outer Membrane]; transporter: ERMES COMPLEX (MMM1, MDM12, MDM10, MDM34)
6. PA(12:0/16:0) + Cytidine triphosphate + Hydrogen Ion => CDP-DG(12:0/16:0) + Pyrophosphate; catalyst: Phosphatidate cytidylyltransferase (CDS1, TAM41); EC 2.7.7.41
7. CDP-DG(12:0/16:0) + Glycerol 3-phosphate => Cytidine monophosphate + PGP(16:0/16:0) + Hydrogen Ion; catalyst: CDP-diacylglycerol--glycerol-3-phosphate 3-phosphatidyltransferase (PGS1); EC 2.7.8.5
8. Water + PGP(16:0/16:0) => PG(16:0/16:0) + Phosphate; catalyst: Phosphatidylglycerophosphatase GEP4, mitochondrial (GEP4); EC 3.1.3.27
9. PG(16:0/16:0) + CDP-DG(18:1(11Z)/18:1(11Z)) => Cytidine monophosphate + CL(12:0/16:0/18:1(11Z)/18:1(11Z)) + Hydrogen Ion; catalyst: Cardiolipin synthase (CMP-forming) (CRD1); EC 2.7.8.41
10. CL(12:0/16:0/18:1(11Z)/18:1(11Z)) => CL(12:0/16:0/18:1(11Z)/18:1(11Z)) (the change is not specified)
11. CL(12:0/16:0/18:1(11Z)/18:1(11Z)) => 1-MLCL(0:0/16:0/16:0/16:0); catalyst: lipase Cldp1 (CENPK1137D_3078)
12. 1-MLCL(0:0/16:0/16:0/16:0) => 2-MLCL(16:0/16:0/16:0/0:0)
13. 2-MLCL(16:0/16:0/16:0/0:0) => 2-MLCL(16:0/16:0/16:0/0:0) (the change is not specified)
14. 2-MLCL(16:0/16:0/16:0/0:0) => CL(12:0/16:0/18:1(11Z)/18:1(11Z)); catalyst: transacylase Taz1p (CENPK1137D_1833)

## Proteins
Glycerol-3-phosphate O-acyltransferase 2 (GPT2, P36148); Glycerol-3-phosphate O-acyltransferase 1 (SCT1, P32784); acyl-CoA:lyso-phospholipid acyltransferase (ALE1, Q08548); Probable 1-acyl-sn-glycerol-3-phosphate acyltransferase (SLC1, P33333); Lipase 4 (TGL4, P36165); Lysophosphatidic acid:oleoyl-CoA acyltransferase 1 (LOA1, Q06508); Lipase 5 (TGL5, Q12043); CDP-diacylglycerol--glycerol-3-phosphate 3-phosphatidyltransferase (PGS1, P25578); Phosphatidate cytidylyltransferase, mitochondrial (TAM41, P53230); Phosphatidylglycerophosphatase GEP4, mitochondrial (GEP4, P38812); Protein UPS1, mitochondrial (UPS1, Q05776); Mitochondrial distribution and morphology protein 34 (MDM34, P53083); Phosphatidate cytidylyltransferase (CDS1, P38221); Mitochondrial distribution and morphology protein 35 (MDM35, O60200); Maintenance of mitochondrial morphology protein 1 (MMM1, P41800); Mitochondrial distribution and morphology protein 10 (MDM10, P18409); Mitochondrial distribution and morphology protein 12 (MDM12, Q92328); Cardiolipin synthase (CMP-forming) (CRD1, Q07560); lipase Cldp1 (CENPK1137D_3078, N1P9W4); transacylase Taz1p (CENPK1137D_1833, N1NWI7)

## Metabolites
(2E)-Hexadecenoyl-CoA; 1-MLCL(0:0/16:0/16:0/16:0); 1-palmitoylglycerol 3-phosphate; 2-MLCL(16:0/16:0/16:0/0:0); CDP-DG(12:0/16:0); CDP-DG(18:1(11Z)/18:1(11Z)); CL(12:0/16:0/18:1(11Z)/18:1(11Z)); Coenzyme A; Cytidine monophosphate; Cytidine triphosphate; Glycerol 3-phosphate; Glycerone phosphate; Hydrogen Ion; NADP; NADPH; PA(12:0/16:0); PG(16:0/16:0); PGP(16:0/16:0); Palmityl-CoA; Phosphate; Pyrophosphate; Water

## References
PMID 8196651, PMID 7961476, PMID 15210723, PMID 7476212, PMID 8789261, PMID 9169874, PMID 11544256, PMID 8196765, PMID 24374639, PMID 7608137, PMID 1332308, PMID 8972579, PMID 8203164

Pathway: Cardiolipin Biosynthesis CL(12:0/16:0/18:1(11Z)/18:1(11Z)) (SMP0006430, PW007228)